AGORA2 Parabacteroides goldsteinii dnLKV18: Biotin metabolism
Organism: Parabacteroides goldsteinii dnLKV18
17 reactions and 9 genes.
Reactions are grouped by the subsystem they have in other AGORA2 strains.

1. 8-amino-7-oxononanoate synthase (AOXSr), EC 2.3.1.47
   L-alanine + proton + Pimeloyl-CoA <-> 8-Amino-7-oxononanoate + Carbon dioxide + Coenzyme A  (cytoplasm)

2. adenosylmethionine-8-amino-7-oxononanoate transaminase (AMAOTr), EC 2.6.1.62
   8-Amino-7-oxononanoate + S-Adenosyl-L-methionine <-> S-Adenosyl-4-methylthio-2-oxobutanoate + 7,8-Diaminononanoate  (cytoplasm)
   Genes: 1235789.3.2277.peg

3. dethiobiotin synthase (DBTS), EC 6.3.3.3
   ATP + Carbon dioxide + 7,8-Diaminononanoate -> ADP + Dethiobiotin + 3 proton + hydrogenphosphate  (cytoplasm)
   Genes: 1235789.3.2281.peg

4. Biotin synthase (BTS4), EC 2.8.1.6
   S-Adenosyl-L-methionine + Dethiobiotin + Sulfur -> Biotin + 5-Deoxyadenosine + proton + L-methionine  (cytoplasm)
   Genes: 1235789.3.2276.peg

5. 8-amino-7-oxononanoate synthase (pimeloyl-ACP) (AOXSr2), EC 2.3.1.47
   L-alanine + proton + Pimeloyl-ACP <-> 8-Amino-7-oxononanoate + acyl carrier protein + Carbon dioxide  (cytoplasm)
   Genes: 1235789.3.peg.2237 or 1235789.3.peg.2278

6. biotin-carboxyl-carrier-protein:carbon-dioxide ligase (ADP-forming) (BTNCLi)
   Holocarboxylase (biotin covalent bound to Lys residue of apoC) + ATP + Bicarbonate -> ADP + Carboxybiotin-carboxyl-carrier protein + proton + hydrogenphosphate  (cytoplasm)
   Genes: g.31352.CDS.1323 and unknown gene and g.31352.CDS.1244 and unknown gene

7. Biotinidase (Biotin) (BTND1), EC 3.5.1.12
   Biocytin + Water -> Biotin + L-lysine  (cytoplasm)
   Genes: g.31352.CDS.4795

8. Malonyl-CoA methyltransferase BioC (MALCOAMT), EC 2.1.1.197
   S-Adenosyl-L-methionine + Malonyl-CoA -> S-Adenosyl-L-homocysteine + Malonyl-CoA methyl ester  (cytoplasm)

9. Malonyl-CoA condensation catalyzed by FabH (MALCOACD)
   proton + Malonyl-[acyl-carrier protein] + Malonyl-CoA methyl ester -> 3-ketoglutaryl-ACP methyl ester + Carbon dioxide + Coenzyme A  (cytoplasm)

10. 3-ketoacyl-ACP-reductase (FabG) (3OAACPR1)
   3-ketoglutaryl-ACP methyl ester + proton + Nicotinamide adenine dinucleotide phosphate - reduced -> 3-hydroxyglutaryl-ACP methyl ester + Nicotinamide adenine dinucleotide phosphate  (cytoplasm)

11. 3-hydroxyacyl-ACP-dehydratase (FabZ) (3HACPR1)
   3-hydroxyglutaryl-ACP methyl ester -> Enoylglutaryl-ACP methyl ester + Water  (cytoplasm)

12. Enoyl-ACP-reductase (FabI) (EACPR1)
   Enoylglutaryl-ACP methyl ester + proton + Nicotinamide adenine dinucleotide phosphate - reduced -> Glutaryl-ACP methyl ester + Nicotinamide adenine dinucleotide phosphate  (cytoplasm)

13. Glutaryl-ACP condensation catalyzed by FabB or FabF (GACPCD)
   Glutaryl-ACP methyl ester + proton + Malonyl-[acyl-carrier protein] -> 3-ketopimeloyl-ACP methyl ester + acyl carrier protein + Carbon dioxide  (cytoplasm)

14. 3-ketoacyl-ACP-reductase (FabG) (3OAACPR2)
   3-ketopimeloyl-ACP methyl ester + proton + Nicotinamide adenine dinucleotide phosphate - reduced -> 3-hydroxypimeloyl-ACP methyl ester + Nicotinamide adenine dinucleotide phosphate  (cytoplasm)

15. 3-hydroxyacyl-ACP-dehydratase (FabZ) (3HACPR2)
   3-hydroxypimeloyl-ACP methyl ester -> Enoylpimeloyl-ACP methyl ester + Water  (cytoplasm)

16. Enoyl-ACP-reductase (FabI) (EACPR2)
   Enoylpimeloyl-ACP methyl ester + proton + Nicotinamide adenine dinucleotide phosphate - reduced -> Nicotinamide adenine dinucleotide phosphate + Pimeloyl-ACP methyl ester  (cytoplasm)

17. Cleavage of ester from pimeloyl-ACP methyl ester (BioH) (PMACPME), EC 3.1.1.85
   Water + Pimeloyl-ACP methyl ester -> proton + methanol + Pimeloyl-ACP  (cytoplasm)
   Genes: 1235789.3.2279_7.peg

Genes: 1235789.3.2277.peg, 1235789.3.peg.2237, 1235789.3.peg.2278, g.31352.CDS.1323, g.31352.CDS.1244, g.31352.CDS.4795, 1235789.3.2276.peg, 1235789.3.2281.peg, 1235789.3.2279_7.peg